# Cardiolipin Biosynthesis CL(11:0/a-13:0/14:0/a-25:0) (SMP0260079)

Organism: Mus musculus
Category: Metabolite Pathway / Metabolic

## Description
Cardiolipin (CL) is an important component of the inner mitochondrial membrane where it constitutes about 20% of the total lipid composition. It is essential for the optimal function of numerous enzymes that are involved in mitochondrial energy metabolism (Wikipedia). Cardiolipin biosynthesis occurs mainly in the mitochondria, but there also exists an alternative synthesis route for CDP-diacylglycerol that takes place in the endoplasmic reticulum. This second route may supplement this pathway. All membrane-localized enzymes are coloured dark green in the image. First, dihydroxyacetone phosphate (or glycerone phosphate) from glycolysis is used by the cytosolic enzyme glycerol-3-phosphate dehydrogenase [NAD(+)] to synthesize sn-glycerol 3-phosphate. Second, the mitochondrial outer membrane enzyme glycerol-3-phosphate acyltransferase esterifies an acyl-group to the sn-1 position of sn-glycerol 3-phosphate to form 1-acyl-sn-glycerol 3-phosphate (lysophosphatidic acid or LPA). Third, the enzyme 1-acyl-sn-glycerol-3-phosphate acyltransferase converts LPA into phosphatidic acid (PA or 1,2-diacyl-sn-glycerol 3-phosphate) by esterifying an acyl-group to the sn-2 position of the glycerol backbone. PA is then transferred to the inner mitochondrial membrane to continue cardiolipin synthesis. Fourth, magnesium-dependent phosphatidate cytidylyltransferase catalyzes the conversion of PA into CDP-diacylglycerol. Fifth, CDP-diacylglycerol--glycerol-3-phosphate 3-phosphatidyltransferase synthesizes phosphatidylglycerophosphate (PGP). Sixth, phosphatidylglycerophosphatase and protein-tyrosine phosphatase dephosphorylates PGP to form phosphatidylglycerol (PG). Last, cardiolipin synthase catalyzes the synthesis of cardiolipin by transferring a phosphatidyl group from a second CDP-diacylglycerol to PG. It requires a divalent metal cation cofactor.

## References
PMID 3027100, PMID 3755721, PMID 3015943, PMID 1721057, PMID 16682971, PMID 16141072